Glyoxylate Metabolism in Escherichia coli str. K-12 substr. MG1655
Subsystem of pMeOH (Rodri-rf/Metabolic_engineering_weird_tests), a genome-scale metabolic model of Escherichia coli str. K-12 substr. MG1655. It holds 5 reactions and 4 genes.
The model file names no subsystems; reactions are grouped by the subsystem or pathway that their identifiers have in BiGG, VMH, KEGG or MetaCyc, so a group may be only a fragment of its pathway.

1. Glycerate kinase (GLYCK), EC 2.7.1.31
   ATP + (R)-Glycerate → 3-Phospho-D-glycerate + ADP + H+  (cytosol)
   Genes: glxK
   Rhea 23518, 23519; KEGG R01514; MetaNetX MNXR100328

2. Dehydroglycine Hydratase (DHGLYH)
   Dehydroglycine + H2O + H+ → Glyoxylate + Ammonium  (cytosol)
   Genes: none (spontaneous)

3. Glyoxalate carboligase (GLXCL), EC 4.1.1.47
   2 Glyoxylate + H+ → 2-Hydroxy-3-oxopropanoate + CO2  (cytosol)
   Genes: gcl
   Rhea 10138, 10139; KEGG R00013; MetaNetX MNXR100303

4. Glycolate dehydrogenase (NAD) (GLYCLTDx), EC 1.1.1.79, 1.1.1.26, 1.1.1.29
   Glyoxylate + H+ + NADH → Glycolate + NAD+  (cytosol)
   Genes: ghrB or ghrA
   Rhea 18231, 18230; KEGG R00717; MetaNetX MNXR100331

5. Glycolate dehydrogenase (NADP) (GLYCLTDy), EC 1.1.1.79
   Glyoxylate + H+ + NADPH → Glycolate + NADP+  (cytosol)
   Genes: ghrA or ghrB
   Rhea 10995, 10994; KEGG R00465; MetaNetX MNXR100332